Murein Recycling in Chryseobacterium solincola DSM 22468
Subsystem of EMBL GEMs Chryseobacterium solincola DSM 22468, a genome-scale metabolic model of Chryseobacterium solincola DSM 22468. It holds 11 reactions and 9 genes.
The model file names no subsystems; reactions are grouped by the subsystem or pathway that their identifiers have in BiGG, VMH, KEGG or MetaCyc, so a group may be only a fragment of its pathway.

1. D alanine D alanine dipeptidase (ALAALAD_1), EC 3.4.13.22
   D-Alanyl-D-alanine + H2O -> 2 D-Alanine  (periplasm)

2. L-alanyl-gamma-L-glutamate peptidase (LALGP), EC 3.4.13.18
   L-alanine-L-glutamate + H2O -> L-Alanine + L-Glutamate  (cytosol)
   Genes: WP_039345036.1

3. Murein D,D-endopeptidase (murein5px4p) (periplasm) (MDDEP3pp)
   H2O + Two disacharide linked murein units, pentapeptide crosslinked tetrapeptide (A2pm->D-ala) (middle of chain) -> Two linked disacharide pentapeptide and tetrapeptide murein units (uncrosslinked, middle of chain)  (periplasm)
   Genes: WP_039344018.1 or WP_039344999.1

4. Murein D,D-endopeptidase (murein4px4px4p) (periplasm) (MDDEP4pp)
   H2O + Three disacharide linked murein units (tetrapeptide crosslinked tetrapeptide (A2pm->D-ala) & tetrapeptide corsslinked tetrapeptide (A2pm->D-ala)) (middle of chain) -> Three disacharide linked murein units (tetrapeptide crosslinked tetrapeptide (A2pm->D-ala), one uncrosslinked tetrapaptide) (middle of chain)  (periplasm)
   Genes: WP_039344018.1 or WP_039344999.1

5. Murein lytic transglycosylase (murein4px4p4p) (periplasm) (MLTGY4pp)
   Three disacharide linked murein units (tetrapeptide crosslinked tetrapeptide (A2pm->D-ala), one uncrosslinked tetrapaptide) (middle of chain) -> N-Acetyl-D-glucosamine(anhydrous)N-Acetylmuramyl-tetrapeptide + Two disacharide linked murein units, tetrapeptide corsslinked tetrapeptide (A2pm->D-ala) (middle of chain)  (periplasm)

6. N-Acetyl-D-glucosamine(anhydrous)N-Acetylmuramyl-tetrapeptide amidase (periplasm) (AGM4PApp)
   N-Acetyl-D-glucosamine(anhydrous)N-Acetylmuramyl-tetrapeptide + H2O -> L-alanine-D-glutamate-meso-2,6-diaminoheptanedioate-D-alanine + N-Acetyl-D-glucosamine(anhydrous)N-Acetylmuramic acid  (periplasm)
   Genes: WP_039342872.1

7. Murein D,D-endopeptidase (murein4px4p) (periplasm) (MDDEP1pp)
   H2O + Two disacharide linked murein units, tetrapeptide corsslinked tetrapeptide (A2pm->D-ala) (middle of chain) -> Two linked disacharide tetrapeptide murein units (uncrosslinked, middle of chain)  (periplasm)
   Genes: WP_039344018.1 or WP_039344999.1

8. Murein lytic transglycosylase (murein4p4p) (periplasm) (MLTGY1pp)
   Two linked disacharide tetrapeptide murein units (uncrosslinked, middle of chain) -> 2 N-Acetyl-D-glucosamine(anhydrous)N-Acetylmuramyl-tetrapeptide  (periplasm)

9. Murein L,D-endopeptidase (murein5px3p) (periplasm) (MLDEP2pp)
   H2O + Two disacharide linked murein units, pentapeptide corsslinked tripeptide (A2pm->A2pm) (middle of chain) -> Two linked disacharide pentapeptide and tripeptide murein units (uncrosslinked, middle of chain)  (periplasm)
   Genes: WP_039341289.1 or WP_039341802.1 or WP_039342706.1 or WP_039345330.1 or WP_039346126.1

10. Murein lytic transglycosylase (murein4p3p) (periplasm) (MLTGY2pp)
   Two linked disacharide tetrapeptide and tripeptide murein units (uncrosslinked, middle of chain) -> N-Acetyl-D-glucosamine(anhydrous)N-Acetylmuramyl-tripeptide + N-Acetyl-D-glucosamine(anhydrous)N-Acetylmuramyl-tetrapeptide  (periplasm)

11. N-Acetyl-D-glucosamine(anhydrous)N-Acetylmuramyl-tripeptide amidase (periplasm) (AGM3PApp)
   N-Acetyl-D-glucosamine(anhydrous)N-Acetylmuramyl-tripeptide + H2O -> L-alanine-D-glutamate-meso-2,6-diaminoheptanedioate + N-Acetyl-D-glucosamine(anhydrous)N-Acetylmuramic acid  (periplasm)
   Genes: WP_039342872.1

Genes: WP_039342872.1, WP_039345036.1, WP_039344018.1, WP_039344999.1, WP_039341289.1, WP_039341802.1, WP_039342706.1, WP_039345330.1, WP_039346126.1